Phenylalanine metabolism in Fusobacterium hwasookii ChDC F174
Subsystem of 1307442.5 (emmamglass/Bacterial_Pathogens_GENRE_Database), a genome-scale metabolic model of Fusobacterium hwasookii ChDC F174. It holds 9 reactions and 17 genes.
The model file names no subsystems; reactions are grouped by the subsystem or pathway that their identifiers have in BiGG, VMH, KEGG or MetaCyc, so a group may be only a fragment of its pathway.
Identifiers like este:HNV03_09340 are KEGG genes, often of other species, which seem to stand in for this genome's matching genes.

reaction | equation | compartment | EC | gene rule | PMID
2-hydroxy-6-ketononotrienedioate hydrolase | 2-Hydroxy-6-ketononatrienedioate + H2O → Oxopent-4-enoate + H+ + Fumarate | cytosol | 3.7.1.-, 3.7.1.14 | este:HNV03_09340 | -
2-Hydroxy-6-Oxonona-2,4-Diene-1,9-Dioate Succinylhydrolase | 2-Hydroxy-6-oxonona-2,4-diene-1,9-dioate + H2O → Succinate + H+ + Oxopent-4-enoate | cytosol | 3.7.1.-, 3.7.1.14 | este:HNV03_09340 | -
N-Benzoylglycine amidohydrolase | Hippurate + H2O ⇌ Benzoate + Glycine | cytosol | 3.5.1.32 | smx:SM11_chr0186 or bapi:BBC0122_000750 or nen:NCHU2750_35540 or ece:Z5522 or ngl:RG1141_CH37520 or avi:Avi_4372 | -
2-phenylacetamide amidohydrolase | 2-Phenylacetamide + H2O + H+ ⇌ NH3 + PACT | cytosol | 3.5.1.4 | lagg:B0E33_10030 or vei:Veis_0353 | -
Phenylacetate-Coa Ligase | CoA + PACT + ATP → Phenylacetyl-CoA + PPi + AMP + 2 H+ | cytosol | 6.2.1.30 | dba:Dbac_1405 or hau:Haur_0374 or dov:DSCO28_35770 | -
3-Hydroxyadipyl-Coa Dehydrogenase | (3S)-3-Hydroxyadipyl-CoA + NAD ⇌ 3-Oxoadipyl-CoA + NADH + H+ | cytosol | 1.1.1.157, 1.1.1.35 | fhw:RN87_08035 | -
Caffeoyl-CoA O-methyltransferase | Caffeoyl-CoA + S-Adenosyl-L-methionine ⇌ Feruloyl-CoA + S-Adenosyl-homocysteine + H+ | cytosol | 2.1.1.104 | fnu:FN0314 | -
Phenylalanine Transaminase | L-Glutamate + Phenylpyruvate ⇌ 2-Oxoglutarate + L-Phenylalanine | cytosol | 2.6.1.1, 2.6.1.5, 2.6.1.57 | fhw:RN87_08730 or fhw:RN87_09730 | -
Acetaldehyde Dehydrogenase (Acetylating) | NAD + CoA + Acetaldehyde ⇌ NADH + Acetyl-CoA + H+ | cytosol | 1.2.1.10 | cno:NT01CX_0488 | -

Genes: este:HNV03_09340, dba:Dbac_1405, hau:Haur_0374, dov:DSCO28_35770, smx:SM11_chr0186, bapi:BBC0122_000750, nen:NCHU2750_35540, ece:Z5522, ngl:RG1141_CH37520, avi:Avi_4372, lagg:B0E33_10030, vei:Veis_0353, fhw:RN87_08035, fnu:FN0314, fhw:RN87_08730, fhw:RN87_09730, cno:NT01CX_0488